AGORA2 Acinetobacter baumannii ABNIH25: Tryptophan metabolism
Organism: Acinetobacter baumannii ABNIH25
11 reactions and 21 genes.

- 2 Acetyl-CoA ⇌ Acetoacetyl-CoA + Coenzyme A in the cytosol. Acetyl Coenzyme A C-Acetyltransferase (EC 2.3.1.9), encoded by (ABNIH25_RS20315 or ABNIH25_RS32140 or ABNIH25_RS22385 or ABNIH25_RS28550 or ABNIH25_RS28595) or (ABNIH25_RS20315 or ABNIH25_RS21405 or ABNIH25_RS21220 or ABNIH25_RS22385 or ABNIH25_RS34595 or ABNIH25_RS28595 or ABNIH25_RS32140 or ABNIH25_RS28550).
- chorismate + L-glutamine → anthranilate + L-glutamate + proton + Pyruvate in the cytosol. anthranilate synthase (EC 4.1.3.27), encoded by 1224165.3.2557_1.peg or 1224165.3.3618_2.peg.
- anthranilate + 5-Phospho-alpha-D-ribose 1-diphosphate → Diphosphate + N-(5-Phospho-D-ribosyl)anthranilate in the cytosol. anthranilate phosphoribosyltransferase (EC 2.4.2.18), encoded by 1224165.3.3615_5.peg.
- N-(5-Phospho-D-ribosyl)anthranilate ⇌ 1-(2-Carboxyphenylamino)-1-deoxy-D-ribulose 5-phosphate in the cytosol. phosphoribosylanthranilate isomerase (EC 5.3.1.24), encoded by 1224165.3.1755_6.peg.
- 1-(2-Carboxyphenylamino)-1-deoxy-D-ribulose 5-phosphate + proton → C-(3-Indolyl)-glycerol 3-phosphate + Carbon dioxide + Water in the cytosol. indole-3-glycerol-phosphate synthase (EC 4.1.1.48), encoded by 1224165.3.3614_9.peg.
- C-(3-Indolyl)-glycerol 3-phosphate + L-serine → Glyceraldehyde 3-phosphate + Water + L-tryptophan in the cytosol. tryptophan synthase (indoleglycerol phosphate) (EC 4.2.1.20), encoded by 1224165.3.1756_11.peg or 1224165.3.1762_10.peg.
- C-(3-Indolyl)-glycerol 3-phosphate ⇌ Glyceraldehyde 3-phosphate + Indole in the cytosol. (1S,2R)-1-C-(indol-3-yl)glycerol 3-phosphate (EC 4.2.1.20), encoded by ABNIH25_RS28450 and ABNIH25_RS28475.
- Indole + L-serine → Water + L-tryptophan in the cytosol. tryptophan synthase (indole) (EC 4.2.1.122, 4.2.1.20), encoded by ABNIH25_RS28450 and ABNIH25_RS28475.
- chorismate + Ammonium → anthranilate + Water + proton + Pyruvate in the cytosol. anthranilate synthase 2 (EC 4.1.3.27), encoded by ABNIH25_RS32290 and ABNIH25_RS37370.
- N-formyl-L-kynurenine + Water → L-kynurenine + Formate + proton in the cytosol. N-Formyl-L-Kynurenine Amidohydrolase (EC 3.5.1.9), encoded by ABNIH25_RS21755.
- Water + 3-hydroxy-L-kynurenine → 3-hydroxyanthranilate + L-alanine in the cytosol. 3-Hydroxy-L-Kynurenine Hydrolase (EC 3.7.1.3), encoded by ABNIH25_RS21765.